# Two-component system - Mannheimia haemolytica USDA-ARS-USMARC-184
KEGG pathway mhat02020
Organism: Mannheimia haemolytica USDA-ARS-USMARC-184 (Prokaryotes > Bacteria > other Gammaproteobacteria > Mannheimia)
Projected from a reference pathway through KEGG orthologs, so not all of it need apply to this organism.
Class: Environmental Information Processing > Signal transduction

Two-component signal transduction systems enable bacteria to sense, respond, and adapt to changes in their environment or in their intracellular state. Each two-component system consists of a sensor protein-histidine kinase (HK) and a response regulator (RR). In the prototypical two-component pathway, the sensor HK phosphorylates its own conserved His residue in response to a signal(s) in the environment. Subsequently, the phosphoryl group of HK is transferred onto a specific Asp residue on the RR. The activated RR can then effect changes in cellular physiology, often by regulating gene expression. Two-component pathways thus often enable cells to sense and respond to stimuli by inducing changes in transcription.

Interactions and regulation (reference wiring, genes placed by orthology)
Orthophosphate is linked to phoR (relation type not given).
phoR activates phoB by phosphorylation.
Nitrate/Nitrite is linked to narQ (relation type not given).
narQ activates B824_21870 [narP] by phosphorylation.
Ubiquinone/Menaquinone/2-Demethylmenaquinone inhibits B824_10000 [arcB].
B824_10000 [arcB] activates B824_22220 [arcA] by phosphorylation.
glnD activates glnB.
Tetrathionate is linked to B824_7840 [ttrS] (relation type not given).
B824_7840 [ttrS] activates B824_7830 [ttrR] by phosphorylation.
B824_7830 [ttrR] induces expression of B824_7310 [ttrA], ttrB and nrfD.

Genes
phoR (B824_12420): phosphate regulon sensor histidine kinase PhoR [K07636; EC 2.7.13.3]
phoB (B824_12430): phosphate regulon transcriptional regulatory protein PhoB [K07657]
pstS (B824_12470): phosphate ABC transporter substrate-binding protein PstS [K02040]
torC (B824_23200): pentaheme c-type cytochrome TorC [K03532]
B824_24830: pentahemic C cytochrome [K03532]
torA (B824_23190): trimethylamine-N-oxide reductase TorA [K07811; EC 1.7.2.3]
B824_23180: molecular chaperone TorD [K03533]
B824_10000: hybrid sensor histidine kinase/response regulator [K07648; EC 2.7.13.3]
B824_22220: two-component system response regulator ArcA [K07773]
dnaA (B824_20350): chromosomal replication initiator protein DnaA [K02313]
B824_3900: anaerobic C4-dicarboxylate transporter [K07792]
B824_26110: C4-dicarboxylate ABC transporter [K07792]
narQ (B824_11700): nitrate/nitrite two-component system sensor histidine kinase NarQ [K07674; EC 2.7.13.3]
B824_21870: DNA-binding response regulator [K07685]
frdA (B824_2200): fumarate reductase (quinol) flavoprotein subunit [K00244; EC 1.3.5.1]
B824_2210: succinate dehydrogenase/fumarate reductase iron-sulfur subunit [K00245; EC 1.3.5.1]
frdC (B824_2220): fumarate reductase subunit FrdC [K00246]
frdD (B824_2230): fumarate reductase subunit FrdD [K00247]
uhpT (B824_13990): hexose-6-phosphate:phosphate antiporter [K07784]
csrA (B824_25505): carbon storage regulator [K03563]
glnD (B824_14550): bifunctional uridylyltransferase/uridylyl-removing protein GlnD [K00990; EC 2.7.7.59]
glnB (B824_24660): nitrogen regulatory protein P-II [K04751]
glnA (B824_3600): type I glutamate--ammonia ligase [K01915; EC 6.3.1.2]
B824_23710: C4-dicarboxylate ABC transporter [K11688]
B824_23740: TRAP transporter small permease [K11689]
B824_23750: TRAP transporter large permease [K11690]
B824_7840: tetrathionate reductase [K13040; EC 2.7.13.3]
B824_7830: DNA-binding response regulator [K13041]
B824_7310: tetrathionate reductase subunit TtrA [K08357]
ttrB (B824_7330): tetrathionate reductase subunit TtrB [K08358]
nrfD (B824_7320): tetrathionate reductase [K08359]
crp (B824_23490): cAMP-activated global transcriptional regulator CRP [K10914]
B824_17070: cytochrome d terminal oxidase subunit 1 [K00425; EC 7.1.1.7]
cydB (B824_17060): cytochrome d ubiquinol oxidase subunit II [K00426; EC 7.1.1.7]
B824_1460: sugar ABC transporter substrate-binding protein [K01991]
B824_3570: UDP-N-acetyl-D-mannosamine dehydrogenase [K02472; EC 1.1.1.336]

Compounds on the reference map, across all species
Oxygen; Orthophosphate; L-Glutamate; D-Glucose; Manganese; Oxaloacetate; Zinc cation; Succinate; L-Aspartate; L-Glutamine; Copper; Nitrite; D-Glucose 6-phosphate; Fumarate; (S)-Malate; Citrate; Acetoacetate; CO; Potassium cation; Nitrate; Hydrogen; Nickel; Magnesium cation; Ubiquinone; Nitric oxide; L-Noradrenaline; Nitrogen; L-Adrenaline; Menaquinone; L-Fucose; Trimethylamine N-oxide; Bacitracin; Tetrathionate; (3R)-3-Hydroxydodecanoyl-[acyl-carrier protein]; 2-Demethylmenaquinone; Fe-enterobactin; Vancomycin; Lead; Polymyxin B; N-(3-(S)-Hydroxybutyryl)homoserine lactone; 3-Hydroxy-palmitic acid methyl ester; Ramoplanin A2; Colistin sulfate; Fe3+; AI-2; 3',5'-Cyclic diGMP; CAI-1; 12-Methyltetradecanoic acid; cis-11-Methyl-2-dodecenoic acid; AIP-1; CSP; AIP-2; AIP-3; AIP-4; AgrD1 peptide

Related pathways
Oxidative phosphorylation; Peptidoglycan biosynthesis; Nitrogen metabolism; Bacterial chemotaxis; Flagellar assembly; Bacterial secretion system
